blankName (saracardoso/Metabolic_Models): Metabolism of other amino acids
Organism: Homo sapiens
12 reactions and 9 genes.

reaction | equation | compartment | EC | gene rule | PMID
MAR07128 | ATP + H+ + selenate → adenylylselenate + PPi | cytosol | 2.7.7.4 | PAPSS1 or PAPSS2 | -
MAR07129 | adenylylselenate + ATP → 3-phosphoadenylylselenate + ADP + H+ | cytosol | 2.7.1.25 | PAPSS1 or PAPSS2 | -
MAR07130 | 3-phosphoadenylylselenate + NADPH → H+ + NADP+ + PAP + selenite | cytosol | - | - | -
MAR07131 | 4 H+ + 3 NADPH + selenite ⇌ 3 H2O + 3 NADP+ + selenide | cytosol | 1.8.1.9 | TXNRD2 or TXNRD3 or TXNRD1 | -
MAR07133 | alanine + H+ + pyridoxal-phosphate + selenide ⇌ pyridoxine-phosphate + selenocysteine | cytosol | 4.4.1.16 | SCLY | -
MAR07140 | H+ + SAH + se-methyl-L-selenocysteine ⇌ SAM + selenocysteine | cytosol | 2.1.1.9 | - | -
MAR07137 | H2O + selenomethionine ⇌ 2-oxobutyrate + H+ + methaneselenol + NH3 | cytosol | 4.4.1.1 | CTH | -
MAR07141 | H2O + se-methyl-L-selenocysteine → H+ + methaneselenol + NH3 + pyruvate | cytosol | 4.4.1.16 | SCLY | -
MAR07647 | D-alanine + H2O + O2 → H+ + H2O2 + NH3 + pyruvate | peroxisome | 1.4.3.3 | DAO | - Closed in the default model.
MAR08689 | D-arginine + H2O + O2 → 5-guanidino-2-oxopentanoate + H+ + H2O2 + NH3 | peroxisome | 1.4.3.3 | DAO | -
MAR08690 | D-ornithine + H2O + O2 → 5-amino-2-oxopentanoic acid + H+ + H2O2 + NH3 | peroxisome | 1.4.3.3 | DAO | -
MAR13083 | H+ + hypotaurine + NADH + O2 → H2O + NAD+ + taurine | cytosol | - | FMO1 | 32156684 Closed in the default model.

Genes: PAPSS1, PAPSS2, TXNRD2, TXNRD3, TXNRD1, SCLY, CTH, DAO, FMO1